A KEGG organism pathway
Organism: Mycobacterium avium subsp. paratuberculosis K-10 (Prokaryotes > Bacteria > Actinomycetota > Mycobacterium)
Projected from a reference pathway through KEGG orthologs, so not all of it need apply to this organism.

## Reaction sequence 1 (genes listed for only part of it)
Step 1: GTP => Formamidopyrimidine nucleoside triphosphate. GTP + H2O <=> Formamidopyrimidine nucleoside triphosphate (R00428, EC 3.5.4.16). Catalysed by GTP cyclohydrolase IA: folE (MAP_0449).
Step 2: Formamidopyrimidine nucleoside triphosphate => 2,5-Diaminopyrimidine nucleoside triphosphate. Formamidopyrimidine nucleoside triphosphate + H2O <=> 2,5-Diaminopyrimidine nucleoside triphosphate + Formate (R05046, EC 3.5.4.16). Catalysed by GTP cyclohydrolase IA: folE.
Step 3: 2,5-Diaminopyrimidine nucleoside triphosphate <=> 2,5-Diamino-6-(5'-triphosphoryl-3',4'-trihydroxy-2'-oxopentyl)-amino-4-oxopyrimidine (R05048, EC 3.5.4.16). Catalysed by GTP cyclohydrolase IA: folE.
Step 4: 2,5-Diamino-6-(5'-triphosphoryl-3',4'-trihydroxy-2'-oxopentyl)-amino-4-oxopyrimidine => 7,8-Dihydroneopterin 3'-triphosphate. 7,8-Dihydroneopterin 3'-triphosphate + H2O <=> 2,5-Diamino-6-(5'-triphosphoryl-3',4'-trihydroxy-2'-oxopentyl)-amino-4-oxopyrimidine (R04639, EC 3.5.4.16). Catalysed by GTP cyclohydrolase IA: folE.
Step 5: 7,8-Dihydroneopterin 3'-triphosphate => Dihydroneopterin phosphate. Reaction R04638. No gene is listed for this step.
Step 6: Dihydroneopterin phosphate => 7,8-Dihydroneopterin. Reaction R04621. No gene is listed for this step.
Step 7: 7,8-Dihydroneopterin => 6-(Hydroxymethyl)-7,8-dihydropterin. 7,8-Dihydroneopterin <=> Glycolaldehyde + 6-(Hydroxymethyl)-7,8-dihydropterin (R03504, EC 4.1.2.25). Catalysed by 7,8-dihydroneopterin aldolase/epimerase/oxygenase: folX (MAP_0451).
Step 8: 6-(Hydroxymethyl)-7,8-dihydropterin => 6-Hydroxymethyl-7,8-dihydropterin diphosphate. ATP + 6-(Hydroxymethyl)-7,8-dihydropterin <=> AMP + 6-Hydroxymethyl-7,8-dihydropterin diphosphate (R03503, EC 2.7.6.3). Catalysed by 2-amino-4-hydroxy-6-hydroxymethyldihydropteridine diphosphokinase: folK (MAP_0452).
Step 9: From the product of step 7: 6-(Hydroxymethyl)-7,8-dihydropterin => Dihydropteroate. 6-(Hydroxymethyl)-7,8-dihydropterin + 4-Aminobenzoate <=> Dihydropteroate + H2O (R03066, EC 2.5.1.15). Catalysed by dihydropteroate synthase: folP (MAP_0450), folP2 (MAP_2570c).
Step 10: From the product of step 8: 6-Hydroxymethyl-7,8-dihydropterin diphosphate => Dihydropteroate. 6-Hydroxymethyl-7,8-dihydropterin diphosphate + 4-Aminobenzoate <=> Diphosphate + Dihydropteroate (R03067, EC 2.5.1.15). Catalysed by dihydropteroate synthase: folP, folP2.
Step 11: Dihydropteroate => Dihydrofolate. ATP + Dihydropteroate + L-Glutamate <=> ADP + Orthophosphate + Dihydrofolate (R02237, EC 6.3.2.12, 6.3.2.17). Catalysed by dihydrofolate synthase / folylpolyglutamate synthase: folC (MAP_2270c).
Step 12: Dihydrofolate <=> Tetrahydrofolate. Tetrahydrofolate + NAD+ <=> Dihydrofolate + NADH + H+ (R00936, EC 1.5.1.3). Catalysed by dihydrofolate reductase: dfrA (MAP_2868c). Alternatively: Tetrahydrofolate + NADP+ <=> Dihydrofolate + NADPH + H+ (R00939, EC 1.5.1.3). Catalysed by dihydrofolate reductase: dfrA.

## Reaction sequence 2 (genes listed for only part of it)
Step 1: GTP => (8S)-3',8-Cyclo-7,8-dihydroguanosine 5'-triphosphate. GTP + S-Adenosyl-L-methionine + Reduced acceptor <=> (8S)-3',8-Cyclo-7,8-dihydroguanosine 5'-triphosphate + 5'-Deoxyadenosine + L-Methionine + Acceptor (R09394, EC 4.1.99.22). Catalysed by GTP 3',8-cyclase: MAP_0807c.
Step 2: (8S)-3',8-Cyclo-7,8-dihydroguanosine 5'-triphosphate => Precursor Z. (8S)-3',8-Cyclo-7,8-dihydroguanosine 5'-triphosphate + H2O <=> Precursor Z + Diphosphate (R11372, EC 4.6.1.17). Catalysed by cyclic pyranopterin monophosphate synthase: moaC2 (MAP_0802).
Step 3: Precursor Z => Molybdopterin. Precursor Z + 2 Thiocarboxy-[sulfur-carrier protein] <=> Molybdopterin + 2 Sulfur-carrier protein (R09395, EC 2.8.1.12). Catalysed by molybdopterin synthase catalytic subunit: moaE2 (MAP_0804).
Step 4: Molybdopterin => Adenylated molybdopterin. Reaction R09726. No gene is listed for this step.
Step 5: Adenylated molybdopterin => Molybdoenzyme molybdenum cofactor. Adenylated molybdopterin + Molybdate <=> Molybdoenzyme molybdenum cofactor + AMP + H2O (R09735, EC 2.10.1.1). Catalysed by molybdopterin molybdotransferase: moeA (MAP_0925), moaA3 (MAP_3932c).

## Further reactions
* GTP => 2,5-Diamino-6-(5-phospho-D-ribosylamino)pyrimidin-4(3H)-one. GTP + 4 H2O <=> Formate + 2,5-Diamino-6-(5-phospho-D-ribosylamino)pyrimidin-4(3H)-one + 2 Orthophosphate (R00425, EC 3.5.4.25). Catalysed by 3,4-dihydroxy 2-butanone 4-phosphate synthase / GTP cyclohydrolase II: ribA2 (MAP_1140).
* 7,8-Dihydroneopterin => 7,8-Dihydroxanthopterin. 7,8-Dihydroneopterin + Oxygen <=> 7,8-Dihydroxanthopterin + Formate + Glycolaldehyde (R11037, EC 1.13.11.81). Catalysed by 7,8-dihydroneopterin aldolase/epimerase/oxygenase: folX.
* 7,8-Dihydroneopterin <=> 7,8-Dihydromonapterin (R11073, EC 5.1.99.8). Catalysed by 7,8-dihydroneopterin aldolase/epimerase/oxygenase: folX.
* Dihydrofolate <=> Folate. Dihydrofolate + NAD+ <=> Folate + NADH + H+ (R02235, EC 1.5.1.3). Catalysed by dihydrofolate reductase: dfrA.
* Folate => Tetrahydrofolate. Tetrahydrofolate + 2 NAD+ <=> Folate + 2 NADH + 2 H+ (R00937, EC 1.5.1.3). Catalysed by dihydrofolate reductase: dfrA.
* Tetrahydrofolate <=> THF-L-glutamate. ATP + Tetrahydrofolate + L-Glutamate <=> ADP + Orthophosphate + THF-L-glutamate (R00942, EC 6.3.2.17). Catalysed by dihydrofolate synthase / folylpolyglutamate synthase: folC.
* Folate => Tetrahydrofolate. Tetrahydrofolate + 2 NADP+ <=> Folate + 2 NADPH + 2 H+ (R00940, EC 1.5.1.3). Catalysed by dihydrofolate reductase: dfrA.
* Dihydrofolate <=> Folate. Dihydrofolate + NADP+ <=> Folate + NADPH + H+ (R02236, EC 1.5.1.3). Catalysed by dihydrofolate reductase: dfrA.
* 4a-Hydroxytetrahydrobiopterin => Dihydrobiopterin. 4a-Hydroxytetrahydrobiopterin <=> Dihydrobiopterin + H2O (R04734, EC 4.2.1.96). Catalysed by 4a-hydroxytetrahydrobiopterin dehydratase: MAP_2623.
* 7,8-Dihydrobiopterin => Tetrahydrobiopterin. Tetrahydrobiopterin + NADP+ <=> 7,8-Dihydrobiopterin + NADPH + H+ (R11765, EC 1.5.1.3). Catalysed by dihydrofolate reductase: dfrA.
* Molybdoenzyme molybdenum cofactor => Guanylyl molybdenum cofactor. Molybdoenzyme molybdenum cofactor + GTP <=> Guanylyl molybdenum cofactor + Diphosphate (R11581, EC 2.7.7.77). Catalysed by molybdenum cofactor guanylyltransferase: MAP_2275c.
* Chorismate => 4-Amino-4-deoxychorismate. Chorismate + L-Glutamine <=> 4-Amino-4-deoxychorismate + L-Glutamate (R01716, EC 2.6.1.85). Catalysed by para-aminobenzoate synthetase component II: pabA (MAP_0015); para-aminobenzoate synthetase component I: pabB (MAP_0945c).
* 4-Amino-4-deoxychorismate => 4-Aminobenzoate. 4-Amino-4-deoxychorismate <=> 4-Aminobenzoate + Pyruvate (R05553, EC 4.1.3.38). Catalysed by 4-amino-4-deoxychorismate lyase: pabC (MAP_0642).
* THF-polyglutamate <=> THF-polyglutamate. ATP + THF-polyglutamate(n) + L-Glutamate <=> ADP + Orthophosphate + THF-polyglutamate(n+1) (R04241, EC 6.3.2.17). Catalysed by dihydrofolate synthase / folylpolyglutamate synthase: folC.

## Compounds on the reference map, across all species
GTP; Tetrahydrofolate; 5-Phospho-alpha-D-ribose 1-diphosphate; 4-Hydroxybenzoate; Chorismate; Glycolaldehyde; Dihydrobiopterin; Tetrahydrobiopterin; Dihydrofolate; Folate; 4-Aminobenzoate; Sepiapterin; Dihydropteroate; 5,6,7,8-Tetrahydromethanopterin; 6-(Hydroxymethyl)-7,8-dihydropterin; 2,5-Diamino-6-(5-phospho-D-ribosylamino)pyrimidin-4(3H)-one; Pyrimidodiazepine; 7,8-Dihydrobiopterin; THF-polyglutamate; 6-Pyruvoyltetrahydropterin; 6-Lactoyl-5,6,7,8-tetrahydropterin; 6-Hydroxymethyl-7,8-dihydropterin diphosphate; 7,8-Dihydroneopterin; 7,8-Dihydroneopterin 3'-triphosphate; Formamidopyrimidine nucleoside triphosphate; 2,5-Diaminopyrimidine nucleoside triphosphate; Molybdopterin; Dihydroneopterin phosphate; Neopterin; 7,8-Dihydromethanopterin; 2,5-Diamino-6-(5'-triphosphoryl-3',4'-trihydroxy-2'-oxopentyl)-amino-4-oxopyrimidine; Biopterin; THF-L-glutamate; 4-Amino-4-deoxychorismate; 4a-Hydroxytetrahydrobiopterin; 7-Cyano-7-carbaguanine; 7-Aminomethyl-7-carbaguanine; Molybdoenzyme molybdenum cofactor; Precursor Z; Tetrahydrosarcinapterin; Adenylated molybdopterin; Guanylyl molybdenum cofactor; 6-Carboxy-5,6,7,8-tetrahydropterin; 7-Carboxy-7-carbaguanine; L-threo-Tetrahydrobiopterin; 4-(beta-D-Ribofuranosyl)aniline 5'-phosphate; N-[(7,8-Dihydropterin-6-yl)methyl]-4-(beta-D-ribofuranosyl)aniline 5'-phosphate; 7,8-Dihydroneopterin 2'-phosphate; 7,8-Dihydroneopterin 2',3'-cyclic phosphate; 5,6,7,8-Tetrahydromonapterin; 7,8-Dihydromonapterin; 7,8-Dihydroxanthopterin; 7,8-Dihydromonapterin 3'-triphosphate; 4-(beta-D-Ribofuranosyl)phenol 5'-phosphate; (8S)-3',8-Cyclo-7,8-dihydroguanosine 5'-triphosphate; Cytidylyl molybdenum cofactor; Thio-molybdenum cofactor; 6-(1'-Hydroxy-2'-oxopropyl)-tetrahydropterin

The pathway described above: Folate biosynthesis - Mycobacterium avium subsp. paratuberculosis K-10
KEGG pathway mpa00790
Class: Metabolism > Metabolism of cofactors and vitamins

## Related pathways
* Purine metabolism; Benzoate degradation; Phenylalanine, tyrosine and tryptophan biosynthesis; One carbon pool by folate; Methane metabolism
